One subsystem of TEST_PS_utrecht_gapfilled_RCH2-galactose (NJPBioInfoProjects/bf768_final_project_psimiae_database), a genome-scale metabolic model of an organism or community that the file does not name: 11 reactions and 2 genes.
The model file names no subsystems; reactions are grouped by the subsystem or pathway that their identifiers have in BiGG, VMH, KEGG or MetaCyc, so a group may be only a fragment of its pathway.

- NADP + Pantoate ⇌ NADPH + H+ + 2-Dehydropantoate in the cytosol. (R)-Pantoate:NADP+ 2-oxidoreductase (EC 1.1.1.169), encoded by PS417_22515 and PS417_08445. Rhea 16235, 16236; KEGG R02472; MetaNetX MNXR141943, MNXR97779.
- 2 Pyruvate + H+ → CO2 + ALCTT in the cytosol. pyruvate:pyruvate acetaldehydetransferase (decarboxylating) (EC 2.2.1.6), no gene assigned. Rhea 20504, 25250; KEGG R00006; MetaNetX MNXR106335.
- ALCTT + H+ + NADPH → NADP + 2,3-Dihydroxy-isovalerate in the cytosol. 2,3-Dihydroxy-3-methylbutanoate:NADP+ oxidoreductase (isomerizing) (EC 1.1.1.86), no gene assigned. KEGG R03051; MetaNetX MNXR107913.
- 2,3-Dihydroxy-isovalerate → 3-Methyl-2-oxobutanoate + H2O in the cytosol. 2,3-Dihydroxy-3-methylbutanoate hydro-lyase (EC 4.2.1.9), no gene assigned. Rhea 24810, 20939; KEGG R01209; MetaNetX MNXR106867.
- 5-10-Methylenetetrahydrofolate + H2O + 3-Methyl-2-oxobutanoate → Tetrahydrofolate + 2-Dehydropantoate in the cytosol. 5,10-Methylenetetrahydrofolate:3-methyl-2-oxobutanoate hydroxymethyltransferase (EC 2.1.2.11), no gene assigned. Rhea 11827; KEGG R01226; MetaNetX MNXR139028, MNXR141870.
- beta-Alanine + Pantoate → PAN + H2O in the cytosol. Pantothenate amidohydrolase (EC 3.5.1.22), no gene assigned. Rhea 12451; KEGG R02474; MetaNetX MNXR139116, MNXR107532.
- PAN + ATP → ADP + 4-phosphopantothenate + H+ in the cytosol. ATP:pantothenate 4'-phosphotransferase (EC 2.7.1.33), no gene assigned. Rhea 16374, 16376; KEGG R03018; MetaNetX MNXR103050, MNXR139165.
- L-Cysteine + 4-phosphopantothenate + ATP → AMP + PPi + (R)-4'-Phosphopantothenoyl-L-cysteine + 2 H+ in the cytosol. (R)-4'-Phosphopantothenate:L-cysteine ligase (EC 6.3.2.51, 6.3.2.5), no gene assigned. Rhea 25157, 25159; KEGG R04230; MetaNetX MNXR103120.
- H+ + (R)-4'-Phosphopantothenoyl-L-cysteine → CO2 + Phosphopantetheine in the cytosol. N-[(R)-4'-Phosphopantothenoyl]-L-cysteine carboxy-lyase (EC 4.1.1.36), no gene assigned. Rhea 16796, 16794; KEGG R03269; MetaNetX MNXR138714, MNXR141985.
- apo-ACP + 2 H+ + Phosphopantetheine → H2O + ACP in the cytosol. [Acyl-carrier-protein] 4'-pantetheine-phosphohydrolase (EC 3.1.4.14), no gene assigned. Rhea 20540; KEGG R01623; MetaNetX MNXR139055, MNXR142163.
- Adenosine 3-5-bisphosphate + Phosphopantetheine + 2 H+ → H2O + CoA in the cytosol. acyl carrier protein synthase, mitochondrial, no gene assigned. KEGG R10747; MetaNetX MNXR142348, MNXR95402.

Subsystem: Pantothenate and CoA biosynthesis